One subsystem of SRR9221948.asm1 (Gibbons-Lab/2021_microbiome_course_data), a genome-scale metabolic model of an organism or community that the file does not name: 51 reactions and 31 genes.
The model file names no subsystems; reactions are grouped by the subsystem or pathway that their identifiers have in BiGG, VMH, KEGG or MetaCyc, so a group may be only a fragment of its pathway.

- L Arabinitol [extracellular space] <-> L Arabinitol [cytosol]. L arabinitol transport via passive diffusion, no gene assigned.
- Acetaldehyde [extracellular space] <-> Acetaldehyde [cytosol]. Acetaldehyde reversible transport, spontaneous (no gene).
- N-Acetyl-L-glutamate [cytosol] <-> N-Acetyl-L-glutamate [extracellular space]. Transport of N-Acetyl-L-Glutamate, Diffusion, no gene assigned.
- N-Acetylneuraminate [extracellular space] + H+ [extracellular space] -> N-Acetylneuraminate [cytosol] + H+ [cytosol]. N-acetylneuraminate proton symport, no gene assigned.
- L-Alanine [extracellular space] + H+ [extracellular space] -> L-Alanine [cytosol] + H+ [cytosol]. L alanine reversible transport via proton symport, encoded by k141_61_52.
- L-Alanine [extracellular space] + Sodium [extracellular space] -> L-Alanine [cytosol] + Sodium [cytosol]. Alanine-Sodium symporter, encoded by k141_61_52 or k141_61_61 or k141_68_17.
- L-Arginine [extracellular space] + H+ [extracellular space] -> L-Arginine [cytosol] + H+ [cytosol]. L arganine reversible transport via proton symport, encoded by k141_68_17.
- L-Arginine [extracellular space] <-> L-Arginine [cytosol]. ARGtiDF, encoded by k141_68_17.
- L-Asparagine [extracellular space] + Sodium [extracellular space] -> L-Asparagine [cytosol] + Sodium [cytosol]. L-asparagine transport in via sodium symport, encoded by k141_61_61.
- Benzoate [extracellular space] <-> Benzoate [cytosol]. Benzoate transport (diffusion), spontaneous (no gene).
- ATP [cytosol] + 2 Calcium [cytosol] + H2O [cytosol] -> ADP [cytosol] + 2 Calcium [extracellular space] + H+ [extracellular space] + Phosphate [cytosol]. CAATPS, encoded by k141_105_60.
- CO2 [extracellular space] <-> CO2 [cytosol]. CO2 transporter via diffusion, spontaneous (no gene).
- Cytidine [extracellular space] + Sodium [extracellular space] -> Cytidine [cytosol] + Sodium [cytosol]. Cytidine transport in via sodium symport, encoded by k141_106_13.
- Deoxyadenosine [extracellular space] + H+ [extracellular space] -> Deoxyadenosine [cytosol] + H+ [cytosol]. Deoxyadenosine transport in via proton symport, encoded by k141_106_13.
- Deoxycytidine [extracellular space] + H+ [extracellular space] -> Deoxycytidine [cytosol] + H+ [cytosol]. Deoxycytidine transport in via proton symport, encoded by k141_106_13.
- Deoxyguanosine [extracellular space] + H+ [extracellular space] -> Deoxyguanosine [cytosol] + H+ [cytosol]. Deoxyguanosine transport in via proton symport, encoded by k141_106_13.
- Deoxyinosine [extracellular space] + H+ [extracellular space] -> Deoxyinosine [cytosol] + H+ [cytosol]. Deoxyinosine transport in via proton symport, encoded by k141_106_13.
- ATP [cytosol] + Deoxyribose [extracellular space] + H2O [cytosol] -> ADP [cytosol] + Deoxyribose [cytosol] + H+ [cytosol] + Phosphate [cytosol]. Deoxyribose transport via ABC system, encoded by k141_72_49.
- Deoxyuridine [extracellular space] + H+ [extracellular space] -> Deoxyuridine [cytosol] + H+ [cytosol]. Deoxyuridine transport in via proton symport, encoded by k141_106_13.
- Fe2+ [extracellular space] -> Fe2+ [cytosol]. Iron  II  transport, encoded by k141_118_49 or k141_149_20 or k141_170_26 or k141_18_57 or k141_92_12.
- D-Glucose [extracellular space] + H+ [extracellular space] -> D-Glucose [cytosol] + H+ [cytosol]. D-glucose transport in via proton symport, encoded by k141_28_125 or k141_72_103.
- Glycolate [extracellular space] <-> Glycolate [cytosol]. Glycolate transport via diffusion, no gene assigned.
- Glycine [extracellular space] + H+ [extracellular space] -> Glycine [cytosol] + H+ [cytosol]. Glycine reversible transport via proton symport, encoded by k141_61_52.
- Glycine [extracellular space] + Sodium [extracellular space] -> Glycine [cytosol] + Sodium [cytosol]. Glycine transport via sodium symport, encoded by k141_61_61.
- Guanine [extracellular space] <-> Guanine [cytosol]. Guanine transport, encoded by k141_57_24.
- Guanine [extracellular space] + H+ [extracellular space] -> Guanine [cytosol] + H+ [cytosol]. Guanine reversible transport via proton symport, encoded by k141_125_38.
- H2O [extracellular space] <-> H2O [cytosol]. H2O transport via diffusion, encoded by k141_125_49 or k141_72_103 (can also be spontaneous).
- H+ [extracellular space] + Hypoxanthine [extracellular space] -> H+ [cytosol] + Hypoxanthine [cytosol]. Hypoxanthine reversible transport via proton symport, encoded by k141_125_38.
- H+ [extracellular space] + Potassium [extracellular space] -> H+ [cytosol] + Potassium [cytosol]. Potassium reversible transport  via proton symport, encoded by k141_51_40.
- H+ [extracellular space] + Lactose [extracellular space] -> H+ [cytosol] + Lactose [cytosol]. Lactose transport via proton symport, no gene assigned.
- L-Lysine [extracellular space] <-> L-Lysine [cytosol]. LYStiDF, encoded by k141_68_17.
- H+ [extracellular space] + D-Mannose [extracellular space] -> H+ [cytosol] + D-Mannose [cytosol]. D mannose transport in via proton symport, encoded by k141_51_44 or k141_61_28.
- Nicotinate [extracellular space] <-> Nicotinate [cytosol]. Nicotinic acid transport, no gene assigned.
- Sodium [extracellular space] -> Sodium [cytosol]. Sodium transport (uniport), encoded by k141_125_49 or k141_72_103.
- H+ [extracellular space] + Sodium [cytosol] -> H+ [cytosol] + Sodium [extracellular space]. Sodium proton antiporter  HNA is 11, encoded by k141_105_8 or k141_135_3 or k141_154_19 or k141_158_15 or k141_45_18 or k141_98_29.
- Nicotinamide [extracellular space] <-> Nicotinamide [cytosol]. Nicotinamide acid uptake, no gene assigned.
- Nitric oxide [extracellular space] <-> Nitric oxide [cytosol]. NO transport (diffusion), no gene assigned.
- Octadecenoate (n-C18:1) [extracellular space] <-> Octadecenoate (n-C18:1) [cytosol]. Octadecenoate  n C181  transport in via uniport, no gene assigned.
- Ornithine [extracellular space] <-> Ornithine [cytosol]. Ornithine transport via diffusion, encoded by k141_68_17.
- Protoheme [extracellular space] <-> Protoheme [cytosol]. Heme transport, no gene assigned.
- H+ [extracellular space] + Phosphate [extracellular space] -> H+ [cytosol] + Phosphate [cytosol]. Phosphate reversible transport via symport, encoded by k141_48_64.
- H+ [extracellular space] + L-Proline [extracellular space] -> H+ [cytosol] + L-Proline [cytosol]. L proline reversible transport via proton symport, encoded by k141_125_49 or k141_18_23 or k141_48_39 or k141_72_103.
- Sodium [extracellular space] + L-Proline [extracellular space] -> Sodium [cytosol] + L-Proline [cytosol]. Na+/Proline-L symporter, encoded by k141_125_49.
- H+ [extracellular space] + Spermidine [cytosol] -> H+ [cytosol] + Spermidine [extracellular space]. Spermidine transport in via proton antiport, no gene assigned.
- H+ [extracellular space] + Succinate [extracellular space] -> H+ [cytosol] + Succinate [cytosol]. Succinate transport via proton symport, encoded by k141_28_62.
- Sodium [extracellular space] + Thymidine [extracellular space] -> Sodium [cytosol] + Thymidine [cytosol]. Thymidine transport in via sodium symport, encoded by k141_106_13.
- Thymine [extracellular space] <-> Thymine [cytosol]. Thymine reversible transport via facilated diffusion, encoded by k141_57_24.
- Uracil [extracellular space] <-> Uracil [cytosol]. Uracil transport via facilated diffusion, encoded by k141_173_60 or k141_57_24.
- Urea [extracellular space] <-> Urea [cytosol]. Urea transport via facilitate diffusion, encoded by k141_125_49 or k141_72_103.
- H+ [extracellular space] + Uridine [extracellular space] -> H+ [cytosol] + Uridine [cytosol]. Uridine transport in via proton symport, encoded by k141_106_13.
- D-Xylose [extracellular space] <-> D-Xylose [cytosol]. D xylose reversible transport, encoded by k141_106_1.

Genes: k141_61_52, k141_61_61, k141_68_17, k141_105_60, k141_106_13, k141_72_49, k141_118_49, k141_149_20, k141_170_26, k141_18_57, k141_92_12, k141_28_125, k141_72_103, k141_57_24, k141_125_38, k141_125_49, k141_51_40, k141_51_44, k141_61_28, k141_105_8, k141_135_3, k141_154_19, k141_158_15, k141_45_18, k141_98_29, k141_48_64, k141_18_23, k141_48_39, k141_28_62, k141_173_60, k141_106_1

Subsystem: Transport, extracellular